One subsystem of E3R18 (sirno/niche_expansion_data), a genome-scale metabolic model of an organism or community that the file does not name: 5 reactions and 3 genes.
The model file names no subsystems; reactions are grouped by the subsystem or pathway that their identifiers have in BiGG, VMH, KEGG or MetaCyc, so a group may be only a fragment of its pathway.

1. Nicotinamide ribonucleotide phosphohydrolase, EC 3.1.3.5
   H2O + NMN → Phosphate + N Ribosylnicotinamide C11H15N2O5  (cytosol)
   Genes: SEED_fig_6666666_289138_peg_869

2. Purine nucleoside phosphorylase, EC 2.4.2.1
   Phosphate + N Ribosylnicotinamide C11H15N2O5 ⇌ H+ + Nicotinamide + Alpha-D-Ribose 1-phosphate  (cytosol)
   Genes: SEED_fig_6666666_289138_peg_1590 or SEED_fig_6666666_289138_peg_342

3. Nucleotide phosphatase, EC 2.4.2.1
   H+ + Nicotinate + Alpha-D-Ribose 1-phosphate → Phosphate + Nicotinate D-ribonucleoside  (cytosol)
   Genes: SEED_fig_6666666_289138_peg_342

4. Nicotinate D-ribonucleotide synthase (ATP), EC 2.7.1.173
   ATP + Nicotinate D-ribonucleoside → ADP + H+ + Nicotinate D-ribonucleotide  (cytosol)

5. 5'-nucleotidase, EC 3.1.3.5
   H2O + Nicotinate D-ribonucleotide → Phosphate + Nicotinate D-ribonucleoside  (cytosol)
   Genes: SEED_fig_6666666_289138_peg_869

Subsystem: NAD Metabolism